AGORA2 Escherichia coli KTE66: Exchange/demand reaction
Organism: Escherichia coli KTE66
579 reactions and 113 genes.

- ATP + H2O → ADP + H+ + phosphate in the cytosol. Demand for ATP, Cytosolic, no gene assigned.
- → DNA replication in the cytosol. DNA replication, encoded by (A1U5_RS05365 or WP_000918827.1) and A1U5_RS05600 and A1U5_RS02230 and A1U5_RS01095 and (A1U5_RS23345 or A1U5_RS00435 or A1U5_RS25530) and unknown gene and A1U5_RS18580 and A1U5_RS20995 and A1U5_RS09735 and (WP_000072067.1 or A1U5_RS02240) and unknown gene and (WP_001281263.1 or A1U5_RS10820) and unknown gene and A1U5_RS16455 and unknown gene and A1U5_RS01695 and (WP_000059111.1 or A1U5_RS02225) and unknown genes and A1U5_RS05535 and (WP_001559015.1 or A1U5_RS15690) and A1U5_RS19560.
- → Protein biosynthesis in the cytosol. Protein biosynthesis, encoded by (WP_000004454.1 or A1U5_RS04365) and A1U5_RS00855 and A1U5_RS11370 and A1U5_RS09020 and A1U5_RS22480 and unknown gene and A1U5_RS13915 and A1U5_RS04605 and A1U5_RS04330 and A1U5_RS22740 and A1U5_RS08575 and A1U5_RS00845 and A1U5_RS02980 and A1U5_RS08010 and unknown gene and A1U5_RS21780 and (A1U5_RS20430 or A1U5_RS01090) and A1U5_RS13525 and A1U5_RS18570 and A1U5_RS19275 and A1U5_RS17240 and A1U5_RS02220 and unknown gene and A1U5_RS04090 and A1U5_RS12760 and A1U5_RS13510 and A1U5_RS04205 and A1U5_RS04215 and A1U5_RS22755 and A1U5_RS02985 and A1U5_RS04275 and A1U5_RS04315 and A1U5_RS13515 and A1U5_RS04220 and A1U5_RS04240 and (A1U5_RS00110 or A1U5_RS07030) and A1U5_RS21070 and A1U5_RS04310 and A1U5_RS04285 and A1U5_RS04095 and A1U5_RS04320 and unknown gene and A1U5_RS04280 and A1U5_RS04230 and A1U5_RS04260 and A1U5_RS04255 and A1U5_RS04250 and A1U5_RS09790 and A1U5_RS04805 and A1U5_RS04610 and A1U5_RS05370 and A1U5_RS04225 and A1U5_RS04210 and A1U5_RS02610 and A1U5_RS04800 and A1U5_RS13520 and A1U5_RS04200 and (A1U5_RS04305 or A1U5_RS20435) and A1U5_RS04270 and A1U5_RS03905 and A1U5_RS21770 and A1U5_RS04235 and A1U5_RS13530 and A1U5_RS08560 and A1U5_RS00850 and A1U5_RS04295 and A1U5_RS04265 and A1U5_RS04290 and A1U5_RS04905 and A1U5_RS22745 and A1U5_RS04245 and A1U5_RS04195 and A1U5_RS16505 and A1U5_RS20975 and A1U5_RS12710 and A1U5_RS17415 and A1U5_RS02605.
- → RNA transcription in the cytosol. RNA transcription, encoded by unknown genes and A1U5_RS00835 and A1U5_RS08755 and unknown gene and (WP_000437371.1 or A1U5_RS05360) and A1U5_RS00840 and (WP_001031055.1 or A1U5_RS04885) and (A1U5_RS02215 or WP_000239730.1) and A1U5_RS08570 and A1U5_RS10150 and A1U5_RS04325 and A1U5_RS05415.
Boundary reactions, cytosol, leaves the system: 4-Hydroxy-benzyl alcohol; 5-deoxyribose; 5-Methylthio-D-ribose; S-Adenosyl-4-methylthio-2-oxobutanoate; glycolaldehyde; Hydroquinone; Sodium; Biotin; 5-Deoxyadenosine; glycine betaine; KDO(2)-lipid IV(A) with laurate; [ThiS protein].
Boundary reactions, cytosol, both ways: 4,5-dihydroxy-2,3-pentanedione; Produced biomass; 5,6-Dimethylbenzimidazole; Sulfur; Thiocarboxy-[ThiS protein].
Boundary reactions, extracellular space, both ways: 1,5-Diaminopentane; 1-hydroxy S-ibuprofen; 1-hydroxy S-ibuprofen-glucuronide; 1-OH-midazolam-glucuronide; 1-OH-midazolam; 2-Dehydro-3-deoxy-D-gluconate; 2-Demethylmenaquinone 8; 2-hydroxy-atorvastatin-acid / ortho-hydroxy-atorvastatin acid; 2-hydroxy-atorvastatin-acyl-glucuronide; 2-hydroxy-atorvastatin-lactone / ortho-hydroxy-atorvastatin lactone; 2-hydroxy-atorvastatin-lactone-glucuronide; 2-hydroxy-S-ibuprofen; 2-hydroxy S-ibuprofen-glucuronide; 2-Oxobutanoate; 2-Hydroxycarbamazepine; 2-Hydroxy Carbamazepine Glucuronide; 2-Hydroxymetronidazole; 2-Hydroxymetronidazole Glucuronide; L-dopa; 3-hydroxy S-ibuprofen; 3-hydroxy S-ibuprofen-glucuronide; 3-methoxy-acetaminophen; 3-Hydroxycarbamazepine; 3-Hydroxy Carbamazepine Glucuronide; 3-Hydroxydesloratadine; 3-Hydroxydesloratadine Glucuronide; 3-Hydroxy N-Desethylamiodarone (3-Hydroxy_MDEA) (M8); 3-Hydroxy N-Desethylamiodarone Glucuronide (3-Hydroxy_MDEA_Glc) (M15); 3-Hydroxymorphinan; 3-Hydroxymorphinan O-Glucuronide; 4-Aminobutanoate; 4-Aminobenzoate; 4-Dehydroxytempol; 4-Dehydroxytempol 1-O-Glucuronide; 4-OH-midazolam-glucuronide; 4-Hydroxydiclofenac; 4-Hydroxydiclofenac Glucuronide; 4-Hydroxybenzyl Ketoprofen; 4-Hydroxybenzyl Ketoprofen Glucuronide; 4-Hydroxy Levamisole (M1); 4-Hydroxy Levamisole Glucuronide; 4-Hydroxymethamphetamine; 4-Hydroxymethamphetamine Glucuronide; 4-Hydroxypropanolol; 4-Hydroxypropranolol Glucuronide; 4-Hydroxytriazolam; 4-Hydroxy Triazolam Glucuronide; 4-Hydroxyvoriconazole; 4-Hydroxyvoriconazole Glucuronide; 4-OH-midazolam; 5-Aminosalicylic Acid (Mesalamine); 5-Fluorouracil; 5-Methyltetrahydrofolate; 5-Hydroxy-Sulfapyridine; 5-Hydroxy-Sulfapyridine-O-Glucuronide; 5-hydroxy-fluvastatin; 5-hydroxy-fluvastatin-glucuronide; 6-beta-OH-gliclazide; 6-beta-OH-gliclazide-glucuronide; 6-hydroxy-fluvastatin; 6-hydroxy-fluvastatin-glucuronide; 7-Aminoclonazepam; 7-beta-OH-gliclazide; 7-beta-OH-gliclazide-glucuronide; 7-Dehydrochenodeoxycholate; 3alpha,12alpha-Dihydroxy-7-oxo-5beta-cholanate; 7-hydroxy-Efavirenz; 7-hydroxy-Efavirenz Glucuronide; 8,14-Dihydroxyefavirenz; 8,14-Dihydroxyefavirenz Glucuronide; 8-hydroxy-Efavirenz; 8-hydroxy-Efavirenz Glucuronide; chenodeoxycholate; L-cysteate(1-); N-Hydroxylated Phenacetin; N-Hydroxylated Phenacetin Glucuronide; R-6-Hydroxywarfarin; R-6-Hydroxywarfarin Glucuronate; R-7-Hydroxywarfarin; R-7-Hydroxy Warfarin Glucuronate; R-8-Hydroxywarfarin; R-8-Hydroxywarfarin Glucuronate; S-4-Hydroxywarfarin; S-4-Hydroxywarfarin Glucuronate; S-6-Hydroxywarfarin; S-6-Hydroxywarfarin Glucuronate; Acetate; N-Acetyl-5-Aminosalicylic Acid; Acetyl 4-Aminobenzoylglycine; Acetyl 4-Aminobenzoylglycine Glucuronide; Acetaldehyde; N-acetyl-D-glucosamine; N-Acetylisoniazid; acetaminophen/ paracetamol; Acetaminophen Glucuronide; Acetaminophen glucuronide; Adenosine; Adenosylcobalamin; 2-Oxoglutarate; D-alanine; L-alanine; L-alanyl-L-aspartate; L-alanyl-L-glutamine; L-alanyl-L-glutamate; L-alanylglycine; L-alanyl-L-histidine; L-alanyl-L-leucine; L-alanyl-L-threonine; Allantoin; 4-Hydroxyalprazolam; 4-Hydroxyalprazolam Glucuronide; Alpha-Hydroxyalprazolam; Alpha-Hydroxyalprazolam Glucuronide; Desmethylalfentanil (AM14); Desmethylalfentanil Glucuronide (AM14 Glucuronide); AM1c (cyclosporine); AM1c-glucuronide (cyclosporine); N-(4-Hydroxyphenyl)Propanamide (AM5); N-(4-Hydroxyphenyl)Propanamide Glucuronide (AM5 Glucuronide); Desmethylnoralfentanil (AM6); Desmethylnoralfentanil Glucuronide (AM6 Glucuronide); Amiodarone; Carboxylamiodarone (M12); Carboxylamiodarone Glucuronide (M19); Amiodarone Glucuronide (M16); 4-Aminobenzoylglycine; 4-Aminobenzoylglycine Glucuronide; Oxidation Product Of M3 M6; Amantadine M6 Glucuronide; 7-Amino Nitrozepam; L-arabinose; Arbutin; L-arginine; L-asparagine; arsenite; arsenate; L-aspartate; atorvastatin-acid; atorvastatin-acyl-glucuronide / G2; atorvastatin-ether-glucuronide -G1; atorvastatin-lactone; atorvastatin-lactone-ether-glucuronide / G3; (R)-3-hydroxybutyrate; (Bis-(P-Hydroxyphenyl)-Pyridyl-2-Methane; Bis-(P-Hydroxy-Phenyl)-Pyridyl-2-Methane Glucuronide; BILR 355; BILR M10; BILR M12; BILR M14; BILR M15.
Boundary reactions, extracellular space, both ways: BILR M16; BILR M7; Bosentan; Bosentan Glucuronide; Biotin; butanesulfonate; benzoate; Benzoic Acid Glucuronide; Benzamide; calcium(2+); S-carboxy ibuprofen; S-carboxy ibuprofen glucuronide; Cob(I)alamin; Cob(II)alamin; Carbamazepine; Carbamazepine Glucuronide; Cadmium; CD6168; CD6168 Glucuronide; L-cysteinylglycine; Chloramphenicol; Chloramphenicol 3-Glucuronide; Choline; Cholate; Citrate; Chloride; Celecoxib; Carboxycelecoxib; Carboxycelecoxib Glucuronide; Celecoxib Glucuronide; Clopidogrel Carboxylic Acid; Clopidogrel Acyl-Beta-D-Glucuronide; Carbon dioxide; Co2+; L-Carnitine; cerivastatin-M1; cerivastatin-M23; cytosine; crotonobetaine; Cu2+; cerivastatin-M1-glucuronide; cerivastatin-M23-glucuronide; Cyanate; Cytidine; Clonazepam; Deaminated Amiodarone (M5); Deaminated Amiodarone Glucuronide (M14); 2-deoxyadenosine; Diclofenac; Diclofenac Acyl Glucuronide; deoxycholic acid; Deoxycytidine; Di-N-Desethylamiodarone (DDEA); Di-N-Desethylamiodarone Glucuronide Conjugate (DDEA_Glc); Desmethylastemizole; Desmethylastemozole Glucuronide; Gemcitabine; 2,2-Difluorodeoxyuridine; glycochenodeoxycholate; Deoxyguanosine; 5,6-Dihydro-5-fluorouracil; 2,3-dihydroxicinnamic acid; 3-(2,3-Dihydroxyphenyl)propanoate; Digoxin; Digoxin 16-Glucuronide; Deoxyinosine; Deleobuvir; Deleobuvir Glucuronide; Dimethylamine; Dimethyl sulfide; Dimethyl sulfoxide; 5-O-Desmethyl Donepezil; 6-O-Desmethyldonepezil; Donepezil Metabolite M11; Donepezil Metabolite M12; Donepezil Metabolite M13; Donepezil Metabolite M14; Donepezil Metabolite M9; Etravarine Dihydroxylated (M4, M5, M6); Etravarine Dihydroxylated Glucuronide; Dihydroxyvoriconazole; Dihydroxyvoriconazole Glucuronide; Dopamine; 2-deoxy-D-ribose; Deoxyuridine; Dextrorphan; Dextrorphan O-Glucuronide; Efavirenz; Efavirenz Glucuronide; Eltrombopag; Eltrombopag Glucuronide (M2); Eltrombopag M3 (Glucuronide Conjugate); Eltrombopag M4 (Glucuronide Conjugate); Estradiol c; 17beta-estradiol 3-glucosiduronic acid; Estriol c; 16-Glucuronide-estriol; Estrone cytosol; estrone 3-glucosiduronic acid; Ethanolamine; ethanesulfonate; Ethanol; Ezetimibe; Ezetimibe Glucuronide; formaldehyde; 5-Fluorocytosine; Fe2+; Fe3+; Ferrichrome; Folate; Formate; D-Fructose; D-Fructuronate; L-Fucose 1-phosphate; Fumarate; fluvastatin; fluvstatin-glucuronide; des-isopropyl-dihydro-fluvastatin-tetranor; des-isopropyl-dihydro-fluvastatin-tetranor-glucuronide; D-Glucose 6-phosphate; D-Galactose; D-Galactarate; D-Galactonate; galactitol; D-Galacturonate; D-Glucosamine; gamma-butyrobetaine; glycocholate; glucuronide-conjugate of 3-methoxy-acetaminophen; D-glucose; D-gluconate; D-glucarate(2-); D-glucuronate; L-glutamine; Galantamine; Galantamine Glucuronide; L-glutamate; Glycine; Glycyl-L-asparagine; Glycyl-L-aspartate; glycine betaine; Glycerol; Glycerol 3-phosphate; glycolate; Gly-Cys; Glycyl-L-glutamine; Glycyl-L-glutamate; Glycylleucine; Glycyl-L-methionine; Glycylphenylalanine.
Boundary reactions, extracellular space, both ways: Glycylproline; Glycyl-L-tyrosine; Gemfibrozil; Gemfibrozil 1-O-Beta-Glucuronide; Gemfibrozil M1 (4-Ring Hydroxylated Metabolite); Gemfibrozil M2 (Benzyl Alcohol Metabolite); Gemfibrozil M3 (Benzoic Acid Metabolite); M3 Glucuronide; M2 Glucuronide; M1 Glucuronide; Guanosine; glucuronide-thiomethyl-acetaminophen conjugate; proton; Hydrogen; Water; Hexadecanoate (n-C16:0); hexanesulfonate; Hg2+; L-histidine; Hesperetin; Hesperetin 3,7-Diglucuronide; Hesperetin 3-O-Glucuronide (Aglycone Of Hesperidin); Hesperetin 3-O-Sulfate; Hesperetin 3-O-Glucuronide 7-Sulfate; Hesperetin 7-O-Glucuronide (Aglycone Of Hesperidin); Hesperetin 7-O-Sulfate; Hesperetin 7-O-Glucuronide 3-Sulfate; Hypoxanthine; ibuprofen-S; ibuprofen acyl glucuronide; L-Idonate; L-isoleucine; Indomethacin; Indomethacin Glucuronide; indole-3-acetate; Indole; Inosine; Indinavir; Indanyl Glucuronide M1; Isethionic acid; Isoniazid; Isosorbide 5-Mononitrate; Isosorbide 5-Mononitrate 2-Beta-D-Glucuronide; potassium; Ketoprofen (2-(3-Benzoylphenyl)Propionic Acid); Ketoprofen Glucuronide; D-lactate; L-lactate; Lactulose; Lactose; L-leucine; Losartan-E3174/ losartan-M6; Losartan; Losartan-N1-glucuronide; Losartan-M4 (glucuronide derivative); Losartan-N2-glucuronide / Losartan-M7; L-lysine; L-malate; Maltose; Maltohexaose; maltotriose; D-Mannose; D-Mannose 6-phosphate; mannotriose (beta-1,4); Midazolam; Midazolam Glucuronide; Midazolam-Glucuronide; methanol; D-Methionine; L-methionine; L-methionyl-L-alanine; L-methionine-R-sulfoxide; L-Methionine Sulfoxide; magnesium; Misonidazole; Misonidazole Glucuronide; Mn2+; D-Mannitol; 3-(n-Morpholino)Propanesulfonic Acid; Menaquinone 7; Menaquinone 8; Morphine; Morphine 3-Glucuronide; Morphine 6-Glucuronide; methanesulfonate; Metronidazole; Metronidazole Beta-D-Glucuronide; Sodium; Nicotinate; Nicotinamide; Nitrosochloramphenicol; Ammonium; NMN; Nitrite; Nitrate; Nisoldipine (M5); Nisoldipine (M5) Glucuronide; Norverapamil; Norverapamil Glucuronide; Nitrazepam, Benzalin, Neozepam; O2; octadecanoate (n-C18:0); O-Desmethylepigalantamine; O-Desmethylepigalantamine Glucuronide; O-Desmethylgalantamine; O-Desmethylgalantamine Glucuronide; Etravarine Monohydroxylated (M1, M2, M3); Etravarine Monohydroxylated Glucuronide (M7); P-Hydroxyphenobarbital; Phenobarbital O-Glucuronide; Ornithine; oxalate(2-); phenylacetate; Lead; p-Cresol; L-phenylalanine; Protoheme; p-hydroxyphenylpropionic acid; 3-(3-Hydroxyphenyl)Propionate Glucuronide; Phenacetin Glucuronide; hydrogenphosphate; Pimelate; (R)-Pantothenate; Propionate; Diphosphate; Phenylpropanoate; L-proline; Probenecid; Probenecid Acyl Beta-D-Glucuronide; Prontosil; Prontosil Glucuronide; Propranolol; Propranolol Glucuronide; Paroxetine Mi; Paroxetine Mii; Paroxetine Mii Glucuronide; Paroxetine Mi Glucuronide; Putrescine; pitavastatin; pitavastatin-glucuronide; pravastatin; pravastatin glucuronide; Pyridoxamine; Pyridoxal; Pyridoxine; R406; Lactam N-Glucuronide Of R406; R529; Glucuronide R529; R788 (Fostamatinib).
Boundary reactions, extracellular space, both ways: Regorafenib; regorafenib-N-ß-glucuronide; Repaglinide; Repaglinide Acyl-Beta-D-Glucuronide; D-ribose; Riboflavin; L-Rhamnose; SKF 104557 (N-Despropyl Ropinirole); SKF 104557 Carbamyl Glucuronide; SKF 96990; SKF 96990 Glucuronide; Hydroxy Ropinirole; SKF 89124 Glucuronide; rosuvastatin; rosuvastatin-glucuronide; Salicin; Sb-611855 (Intermediate Of M3); Sb_Y (Intermediate Of M4); D-glucitol; SCH 488128; SCH 57871; SCH 57871 Glucuronide; selenate; selenite; D-serine; L-serine; Nw 1689 (N-Dealkylated Safinamide); Nw 1689 Acyl Glucuronide; Sulfathiazole; Sulfathiazole Glucuronide; Siroheme; simvastatin-acyl-glucuronide; 2-Sulfamoylacetylphenol; 2-Sulfamoylacetylphenol Glucuronide; simvastatin dihydroxy acid form; SN-38; SN38 glucuronide; sulfate; Spermidine; Sulfinpyrazone; Sulfinpyrazone Glucuronide; Sulfinpyrazone Sulfone; Sulfinpyrazone Sulfone Glucuronide; Sitagliptin; Sitagliptin M3 (Ether Glucuronide Conjugate Of A Hydroxylated Derivative); Sitagliptin M4 (N-Carbomyl Glucuronide Conjugate); Succinate; Sucrose; sulfoacetate; D-Tagaturonate; N-(2-Methyl-3-Chlorophenyl)-Anthranilic Acid; Taurine; taurocholate; taurochenodeoxycholate; Taurodeoxycholic acid; Troglitazone; Troglitazone Glucuronide; 5,6,7,8-Tetrahydrofolate; Thiamin; L-threonine; thiomethyl-sulphoxide-conjugate-acetaminophen; Thymidine; Tolfenamic Acid; Tolfenamic Acid 1A; Tolfenamic Acid 1B; Tolfenamic Acid 1X; Tolfenamic Acid 2; Tolfenamic Acid 2A; Tolfenamic Acid 3; Tolfenamic Acid 4; N-(2-Hydroxymethyl-3-Chlorophenyl)-Anthranilic Acid; N-(2-Hydroxymethyl-3-Chloro-4-Hydroxyphenyl)-Anthranilic Acid; N-(2-Formyl-3-Chlorophenyl) Anthranilic Acid; N-(2-Methyl-3- Chloro-4-Hydroxyphenyl)-Anthranilic Acid; Tolfenamic Acid M4A; N-(2-Methyl-3-Chloro-5-Hydroxyphenyl)-Anthranilic Acid; Tolfenamic Acid M5A; Tolfenamic Acid M5B; N-(2-Carboxy-3-Chlorophenyl)-Anthranilic Acid; N-(2-Methyl-3-Chloro-4-Metoxyphenyl)-Anthranilic Acid; Telmisartan; Telmisartan Glucuronide; trimethylamine; thiomethyl-conjugate-acetaminophen; Trimethylamine N-oxide; Tolcapone; Tolcapone N-Acetyl Amino Metabolite; Tolcapone N-Acetyl Amino Glucuronide; Tolcapone Amine Derivative; Tolcapone Amine Glucuronide; Tolcapone 3-Beta-D-Glucuronide; Tempol 1-O-Glucuronide And 4-O-Glucoside; Tempol 4-O-Glucoside; Tempol 4-O-Glucuronide; Tempol Hydroxylamine; Trehalose; L-tryptophan; thiomethyl-sulphoxide-acetaminophen-glucuronide; thiosulfate(2-); tetradecanoate (n-C14:0); L-tyrosine; uracil; Uridine; L-valine; Xanthine; xanthosine; aldehydo-D-xylose; Zinc.